Fluorobenzoate degradation in Escherichia coli KTE175
Subsystem of AGORA2 Escherichia coli KTE175, a genome-scale metabolic model of Escherichia coli KTE175, version 2.01. It holds 3 reactions and 1 gene.

reaction | equation | compartment | EC | gene rule | PMID
3FCHDCOR: 3-fluorocyclohexadiene-cis,cis-1,2-diol-1-carboxylate:NAD+oxidoreductase (decarboxylating) | 3-Fluorocyclohexadiene-cis,cis-1,2-diol-1-carboxylate + NAD+ → 3-Fluorocatechol + CO2 + NADH | cytosol | - | WP_000347643.1 | -
4FCHDCOR: 4-fluorocyclohexadiene-cis,cis-1,2-diol-1-carboxylate:NAD+oxidoreductase (decarboxylating) | 4-Fluorocyclohexadiene-cis,cis-1,2-diol-1-carboxylate + NAD+ ⇌ 4-Fluorocatechol + CO2 + NADH | cytosol | - | WP_000347643.1 | -
5FCHDCOR: 5-Fluorocyclohexadiene-cis,cis-1,2-diol-1-carboxylate:NAD+oxidoreductase (decarboxylating) | 5-Fluorocyclohexadiene-cis,cis-1,2-diol-1-carboxylate + NAD+ ⇌ 4-Fluorocatechol + CO2 + NADH | cytosol | - | WP_000347643.1 | -